Cardiolipin Biosynthesis CL(20:3(11Z,14Z,17Z)/20:3(11Z,14Z,17Z)/22:5(4Z,7Z,10Z,13Z,16Z)/22:5(4Z,7Z,10Z,13Z,16Z)) (SMP0248742)

Organism: Homo sapiens
Category: Metabolite Pathway / Metabolic

Description
Cardiolipin (CL) is an important component of the inner mitochondrial membrane where it constitutes about 20% of the total lipid composition. It is essential for the optimal function of numerous enzymes that are involved in mitochondrial energy metabolism (Wikipedia). Cardiolipin biosynthesis occurs mainly in the mitochondria, but there also exists an alternative synthesis route for CDP-diacylglycerol that takes place in the endoplasmic reticulum. This second route may supplement this pathway. All membrane-localized enzymes are coloured dark green in the image. First, dihydroxyacetone phosphate (or glycerone phosphate) from glycolysis is used by the cytosolic enzyme glycerol-3-phosphate dehydrogenase [NAD(+)] to synthesize sn-glycerol 3-phosphate. Second, the mitochondrial outer membrane enzyme glycerol-3-phosphate acyltransferase esterifies an acyl-group to the sn-1 position of sn-glycerol 3-phosphate to form 1-acyl-sn-glycerol 3-phosphate (lysophosphatidic acid or LPA). Third, the enzyme 1-acyl-sn-glycerol-3-phosphate acyltransferase converts LPA into phosphatidic acid (PA or 1,2-diacyl-sn-glycerol 3-phosphate) by esterifying an acyl-group to the sn-2 position of the glycerol backbone. PA is then transferred to the inner mitochondrial membrane to continue cardiolipin synthesis. Fourth, magnesium-dependent phosphatidate cytidylyltransferase catalyzes the conversion of PA into CDP-diacylglycerol. Fifth, CDP-diacylglycerol--glycerol-3-phosphate 3-phosphatidyltransferase synthesizes phosphatidylglycerophosphate (PGP). Sixth, phosphatidylglycerophosphatase and protein-tyrosine phosphatase dephosphorylates PGP to form phosphatidylglycerol (PG). Last, cardiolipin synthase catalyzes the synthesis of cardiolipin by transferring a phosphatidyl group from a second CDP-diacylglycerol to PG. It requires a divalent metal cation cofactor.

Reactions among these elements
1. Dihydroxyacetone phosphate + NADH => Glycerol 3-phosphate + NAD; enzyme: Glycerol-3-phosphate dehydrogenase [NAD(+)], cytoplasmic (GPD1)

Proteins
Glycerol-3-phosphate dehydrogenase [NAD(+)], cytoplasmic (GPD1, P21695); 1-Acyl-sn-glycerol-3-phosphate acyltransferase epsilon (AGPAT5, Q9NUQ2); Phosphatidate cytidylyltransferase 2 (CDS2, O95674); CDP-diacylglycerol--glycerol-3-phosphate 3-phosphatidyltransferase, mitochondrial (PGS1, Q32NB8); Phosphatidylglycerophosphatase and protein-tyrosine phosphatase 1 (PTPMT1, Q8WUK0); Cardiolipin synthase (CRLS1, Q9UJA2); Glycerol-3-phosphate acyltransferase

Genes in the diagram
GPAM

Metabolites
CDP-DG(22:5(4Z,7Z,10Z,13Z,16Z)/22:5(4Z,7Z,10Z,13Z,16Z)); Coenzyme A; Cytidine monophosphate; Cytidine triphosphate; Dihydroxyacetone phosphate; Eicosatrienoyl-CoA; Glycerol 3-phosphate; Hydrogen Ion; NAD; NADH; PG(16:0/16:0); Phosphate; Pyrophosphate; Water

References
PMID 16678169, PMID 21173190, PMID 22409430, PMID 16460752, PMID 24549054, PMID 7772607, PMID 14702039, PMID 17974005